glycolysis II (from fructose 6-phosphate) in an organism or community that the file does not name
Subsystem of L_lactis_NZ9000 (DriesClose/Validation-PaRMMoSaHN), a genome-scale metabolic model of an organism or community that the file does not name. It holds 39 reactions and 11 genes.

1. 2-phospho-D-glycerate hydro-lyase (phosphoenolpyruvate-forming), EC 4.2.1.11
   2-Phospho-D-glycerate <-> H2O + Phosphoenolpyruvate  (cytosol)
   Genes: KDHFCO_03280
   KEGG R00658; MetaNetX MNXR97932

2. ATP:pyruvate 2-O-phosphotransferase, EC 2.7.1.40
   H+ + ADP + Phosphoenolpyruvate -> Pyruvate + ATP  (cytosol)
   Genes: KDHFCO_05865
   KEGG R00200; MetaNetX MNXR103371

3. ATP:pyruvate,water phosphotransferase, EC 2.7.9.2
   H2O + Pyruvate + ATP -> Phosphate + 3 H+ + AMP + Phosphoenolpyruvate  (cytosol)
   KEGG R00199; MetaNetX MNXR103140

4. GTP:pyruvate 2-O-phosphotransferase, EC 2.7.1.40
   H+ + Phosphoenolpyruvate + GDP -> Pyruvate + GTP  (cytosol)
   Genes: KDHFCO_05865
   KEGG R00430; MetaNetX MNXR100460

5. CTP:pyruvate 2-O-phosphotransferase, EC 2.7.1.40
   H+ + Phosphoenolpyruvate + CDP -> Pyruvate + CTP  (cytosol)
   Genes: KDHFCO_05865
   KEGG R00572; MetaNetX MNXR103373

6. CTP:D-fructose-6-phosphate 1-phosphotransferase, EC 2.7.1.11
   CTP + D-fructose-6-phosphate -> H+ + CDP + D-fructose-1,6-bisphosphate  (cytosol)
   Genes: KDHFCO_05860
   KEGG R00767; MetaNetX MNXR106674

7. D-Fructose-1,6-bisphosphate 1-phosphohydrolase, EC 3.1.3.11
   H2O + D-fructose-1,6-bisphosphate -> Phosphate + D-fructose-6-phosphate  (cytosol)
   Genes: KDHFCO_01395
   KEGG R00762; MetaNetX MNXR106670

8. ATP:D-fructose-6-phosphate 1-phosphotransferase, EC 2.7.1.11
   ATP + D-fructose-6-phosphate -> H+ + ADP + D-fructose-1,6-bisphosphate  (cytosol)
   Genes: KDHFCO_05860
   KEGG R00756; MetaNetX MNXR106666

9. D-fructose-1,6-bisphosphate D-glyceraldehyde-3-phosphate-lyase (glycerone-phosphate-forming), EC 4.1.2.13, 4.1.2.7
   D-fructose-1,6-bisphosphate <-> Glycerone-phosphate + Glyceraldehyde3-phosphate  (cytosol)
   Genes: KDHFCO_11230
   KEGG R01068; MetaNetX MNXR99459

10. D-glyceraldehyde-3-phosphate aldose-ketose-isomerase, EC 5.3.1.1
   Glyceraldehyde3-phosphate <-> Glycerone-phosphate  (cytosol)
   Genes: KDHFCO_07435
   KEGG R01015; MetaNetX MNXR104918

11. Sedoheptulose 1,7-bisphosphate D-glyceraldehyde-3-phosphate-lyase, EC 4.1.2.13, 4.1.2.7
   Sedoheptulose 1,7-bisphosphate <-> Glycerone-phosphate + D-Erythrose4-phosphate  (cytosol)
   Genes: KDHFCO_11230
   KEGG R01829; MetaNetX MNXR99461

12. D-Fructose 1-phosphate D-glyceraldehyde-3-phosphate-lyase, EC 4.1.2.13, 4.1.2.7
   D-fructose-1-phosphate <-> Glycerone-phosphate + D-Glyceraldehyde  (cytosol)
   Genes: KDHFCO_11230
   KEGG R02568; MetaNetX MNXR99460

13. beta-D-fructose-1,6-bisphosphate D-glyceraldehyde-3-phosphate-lyase (glycerone-phosphate-forming), EC 4.1.2.13, 4.1.2.7
   1,6-di-O-phosphonato-beta-D-fructofuranose <-> Glycerone-phosphate + Glyceraldehyde3-phosphate  (cytosol)
   Genes: KDHFCO_11230

14. D-Glyceraldehyde-3-phosphate:NAD+ oxidoreductase(phosphorylating), EC 1.2.1.12
   Phosphate + NAD + Glyceraldehyde3-phosphate <-> H+ + NADH + 1,3-Bisphospho-D-glycerate  (cytosol)
   Genes: KDHFCO_02840 or KDHFCO_13210
   KEGG R01061; MetaNetX MNXR100040

15. ATP:3-phospho-D-glycerate 1-phosphotransferase, EC 2.7.2.3
   3-Phosphoglycerate + ATP <-> ADP + 1,3-Bisphospho-D-glycerate  (cytosol)
   Genes: KDHFCO_01325
   KEGG R01512; MetaNetX MNXR102538

16. UTP:D-fructose-6-phosphate 1-phosphotransferase, EC 2.7.1.11
   UTP + D-fructose-6-phosphate -> H+ + UDP + D-fructose-1,6-bisphosphate  (cytosol)
   Genes: KDHFCO_05860
   KEGG R00769; MetaNetX MNXR106676

17. ITP:D-fructose-6-phosphate 1-phosphotransferase, EC 2.7.1.11
   ITP + D-fructose-6-phosphate -> H+ + IDP + D-fructose-1,6-bisphosphate  (cytosol)
   Genes: KDHFCO_05860
   KEGG R00770; MetaNetX MNXR106677

18. ITP:pyruvate 2-O-phosphotransferase, EC 2.7.1.40
   H+ + Phosphoenolpyruvate + IDP -> Pyruvate + ITP  (cytosol)
   Genes: KDHFCO_05865
   KEGG R00724; MetaNetX MNXR103374

19. ITP:Sedoheptulose 7-phosphate 1-phosphotransferase, EC 2.7.1.11
   ITP + Sedoheptulose7-phosphate -> H+ + IDP + Sedoheptulose 1,7-bisphosphate  (cytosol)
   Genes: KDHFCO_05860

20. ITP:D-Tagatose 6-phosphate 1-phosphotransferase, EC 2.7.1.11
   ITP + D-Tagatose 6-phosphate -> H+ + IDP + D-Tagatose 1,6-biphosphate  (cytosol)
   Genes: KDHFCO_05860
   KEGG R03239; MetaNetX MNXR108041

21. ITP:D-fructose-6-phosphate 1-phosphotransferase, EC 2.7.1.11
   ITP + 6-O-phosphonato-beta-D-fructofuranose -> H+ + IDP + 1,6-di-O-phosphonato-beta-D-fructofuranose  (cytosol)
   Genes: KDHFCO_05860

22. beta-D-Fructose 1,6-bisphosphate 1-phosphohydrolase, EC 3.1.3.11
   H2O + 1,6-di-O-phosphonato-beta-D-fructofuranose -> Phosphate + 6-O-phosphonato-beta-D-fructofuranose  (cytosol)
   Genes: KDHFCO_01395

23. CTP:D-fructose-6-phosphate 1-phosphotransferase, EC 2.7.1.11
   CTP + 6-O-phosphonato-beta-D-fructofuranose -> H+ + CDP + 1,6-di-O-phosphonato-beta-D-fructofuranose  (cytosol)
   Genes: KDHFCO_05860

24. Fructose-bisphosphatase, EC 3.1.3.11
   H2O + 1,6-di-O-phosphonato-beta-D-fructofuranose -> Phosphate + D-fructose-6-phosphate  (cytosol)
   Genes: KDHFCO_01395

25. UTP:D-fructose-6-phosphate 1-phosphotransferase, EC 2.7.1.11
   UTP + 6-O-phosphonato-beta-D-fructofuranose -> H+ + UDP + 1,6-di-O-phosphonato-beta-D-fructofuranose  (cytosol)
   Genes: KDHFCO_05860

26. ATP:D-fructose-6-phosphate 1-phosphotransferase, EC 2.7.1.11
   ATP + 6-O-phosphonato-beta-D-fructofuranose -> H+ + ADP + 1,6-di-O-phosphonato-beta-D-fructofuranose  (cytosol)
   Genes: KDHFCO_05860

27. CTP:Sedoheptulose 7-phosphate 1-phosphotransferase, EC 2.7.1.11
   CTP + Sedoheptulose7-phosphate -> H+ + CDP + Sedoheptulose 1,7-bisphosphate  (cytosol)
   Genes: KDHFCO_05860

28. CTP:D-Tagatose 6-phosphate 1-phosphotransferase, EC 2.7.1.11
   CTP + D-Tagatose 6-phosphate -> H+ + CDP + D-Tagatose 1,6-biphosphate  (cytosol)
   Genes: KDHFCO_05860
   KEGG R03237; MetaNetX MNXR108039

29. UTP:pyruvate 2-O-phosphotransferase, EC 2.7.1.40
   H+ + UDP + Phosphoenolpyruvate -> Pyruvate + UTP  (cytosol)
   Genes: KDHFCO_05865
   KEGG R00659; MetaNetX MNXR103372

30. UTP:Sedoheptulose 7-phosphate 1-phosphotransferase, EC 2.7.1.11
   UTP + Sedoheptulose7-phosphate -> H+ + UDP + Sedoheptulose 1,7-bisphosphate  (cytosol)
   Genes: KDHFCO_05860

31. UTP:D-Tagatose 6-phosphate 1-phosphotransferase, EC 2.7.1.11
   UTP + D-Tagatose 6-phosphate -> H+ + UDP + D-Tagatose 1,6-biphosphate  (cytosol)
   Genes: KDHFCO_05860
   KEGG R03238; MetaNetX MNXR108040

32. dATP:pyruvate 2-O-phosphotransferase, EC 2.7.1.40
   H+ + Phosphoenolpyruvate + dADP -> Pyruvate + dATP  (cytosol)
   Genes: KDHFCO_05865
   KEGG R01138; MetaNetX MNXR97145

33. dGTP:pyruvate 2-O-phosphotransferase, EC 2.7.1.40
   H+ + Phosphoenolpyruvate + dGDP -> Pyruvate + dGTP  (cytosol)
   Genes: KDHFCO_05865
   KEGG R01858; MetaNetX MNXR95613

34. NTP:pyruvate O2-phosphotransferase, EC 2.7.1.40
   H+ + Phosphoenolpyruvate + NDP -> Pyruvate + NTP  (cytosol)
   Genes: KDHFCO_05865
   KEGG R02320; MetaNetX MNXR107441

35. 2,3-bisphospho-D-glycerate 2-phosphohydrolase, EC 5.4.2.11, 3.1.3.13
   H2O + DPG -> Phosphate + 2 H+ + 3-Phosphoglycerate  (cytosol)
   Genes: KDHFCO_01880

36. 2-Phospho-D-glycerate 2,3-phosphomutase, EC 5.4.2.11, 3.1.3.13
   2-Phospho-D-glycerate <-> 3-Phosphoglycerate  (cytosol)
   Genes: KDHFCO_01880
   KEGG R01518; MetaNetX MNXR102547

37. ATP:Sedoheptulose 7-phosphate 1-phosphotransferase, EC 2.7.1.11
   ATP + Sedoheptulose7-phosphate -> H+ + ADP + Sedoheptulose 1,7-bisphosphate  (cytosol)
   Genes: KDHFCO_05860
   KEGG R01843; MetaNetX MNXR102510

38. ATP:D-tagatose-6-phosphate 1-phosphotransferase, EC 2.7.1.11
   ATP + D-Tagatose 6-phosphate -> H+ + ADP + D-Tagatose 1,6-biphosphate  (cytosol)
   Genes: KDHFCO_05860 or KDHFCO_08145
   KEGG R03236; MetaNetX MNXR102509

39. 3-Phospho-D-erythronate hydro-lyase, EC 4.2.1.11
   3-Phospho-D-erythronate <-> H2O + Phosphoenol-4-deoxy-3-tetrulosonate  (cytosol)
   Genes: KDHFCO_03280
   KEGG R04206; MetaNetX MNXR108733